One subsystem of Genome-scale model of Yarrowia lipolytica W29 (Wheeldon-Lab/iyali26_gem), a genome-scale metabolic model of Yarrowia lipolytica: 4 reactions and 3 genes.

reaction | equation | compartment | EC | gene rule | PMID
GDP-mannose antiport | GDP-alpha-D-mannose [cytoplasm] + GMP [Golgi apparatus] => GMP [cytoplasm] + GDP-alpha-D-mannose [Golgi apparatus] | several | - | COBRAProtein767 [YALI1F28833g] | -
1D-myo-inositol 1-phosphate transport | 1D-myo-inositol 1-phosphate [cytoplasm] <=> 1D-myo-inositol 1-phosphate [Golgi apparatus] | several | - | - | -
phosphatidylcholine transport | phosphatidylcholine [Golgi apparatus] <=> phosphatidylcholine [cytoplasm] | several | - | YALI1_E05004g [YALI1E05004g] | -
UDP-D-galactose transport | UDP-D-galactose [cytoplasm] => UDP-D-galactose [Golgi apparatus] | several | - | COBRAProtein995 [YALI1E27113g] | -

Subsystem: Transport, golgi